One subsystem of AGORA2 Lactobacillus ruminis ATCC 27782, a genome-scale metabolic model of Lactobacillus ruminis ATCC 27782, version 2.01: 15 reactions and 15 genes.
Reactions are grouped by the subsystem they have in other AGORA2 strains.

- L-aspartate + H2O + O2 => Hydrogen peroxide + Ammonium + Oxaloacetate in the cytoplasm. L-aspartate oxidase (EC 1.4.3.16), encoded by LRC_RS02880 or WP_041819880.1.
- L-aspartate + Fumarate => H+ + Iminoaspartate + Succinate in the cytoplasm. L-aspartate oxidase (EC 1.4.3.16), no gene assigned.
- Dihydroxyacetone phosphate + Iminoaspartate => 2 H2O + phosphate + quinolinate(2-) in the cytoplasm. quinolinate synthase (EC 4.1.99.-), encoded by 1069534.5.591.peg.
- 2 H+ + 5-Phospho-alpha-D-ribose 1-diphosphate + quinolinate(2-) => CO2 + Nicotinate D-ribonucleotide + Diphosphate in the cytoplasm. Nicotinate-Nucleotide Diphosphorylase (Carboxylating) (EC 2.4.2.19), encoded by 1069534.5.1039.peg or 1069534.5.1040.peg or 1069534.5.593.peg.
- ATP + H+ + Nicotinate D-ribonucleotide => Deamino-NAD+ + Diphosphate in the cytoplasm. Nicotinate-Nucleotide Adenylyltransferase (EC 2.7.7.1, 2.7.7.18), encoded by 1069534.5.1157.peg.
- ATP + Deamino-NAD+ + Ammonium => AMP + H+ + NAD+ + Diphosphate in the cytoplasm. NAD synthase (nh3) (EC 6.3.1.5, 6.3.5.1), encoded by 1069534.5.421.peg.
- ATP + Deamino-NAD+ + L-glutamine + H2O => AMP + L-glutamate + H+ + NAD+ + Diphosphate in the cytoplasm. NAD Synthase (Glutamine-Hydrolysing) (EC 6.3.5.1), encoded by purS.
- 5,6-Dimethylbenzimidazole + Nicotinate D-ribonucleotide => N1-(5-Phospho-alpha-D-ribosyl)-5,6-dimethylbenzimidazole + H+ + Nicotinate in the cytoplasm. Nicotinate-nucleotide dimethylbenzimidazole phosphoribosyltransferase (EC 2.4.2.21), no gene assigned.
- H+ + Nicotinate + 5-Phospho-alpha-D-ribose 1-diphosphate => Nicotinate D-ribonucleotide + Diphosphate in the cytoplasm. NAPRTase (EC 2.4.2.11), encoded by LRC_RS00365 or LRC_RS00365.
- L-aspartate + O2 => Hydrogen peroxide + H+ + Iminoaspartate in the cytoplasm. L-aspartate oxidase (EC 1.4.3.16), encoded by 1069534.5.592.peg.
- ATP + NAD+ => ADP + H+ + NADP+ in the cytoplasm. NAD Kinase (EC 2.7.1.23), encoded by LRC_RS04200 or LRC_RS04200.
- dTTP + NAD+ => dTDP + H+ + NADP+ in the cytoplasm. NAD kinase (dTTP) (EC 2.7.1.23), encoded by LRC_RS04200 or LRC_RS04200.
- ATP + H+ + NMN => NAD+ + Diphosphate in the cytoplasm. nicotinamide-nucleotide adenylyltransferase (EC 2.7.7.1, 2.7.7.18), encoded by LRC_RS05655.
- ADP + H+ + NMN => ATP + N-Ribosylnicotinamide in the cytoplasm. NMN phosphatase (EC 3.1.3.2), encoded by ribF.
- H2O + Nicotinamide => Nicotinate + Ammonium in the cytoplasm. nicotinamidase (EC 3.5.1.19), encoded by LRC_RS01465.

Subsystem: NAD metabolism